Pathway: Arginine biosynthesis - Salmonella enterica subsp. enterica serovar Bovismorbificans
KEGG pathway senb00220
Organism: Salmonella enterica subsp. enterica serovar Bovismorbificans (Prokaryotes > Bacteria > Enterobacteria > Salmonella)
Projected from a reference pathway through KEGG orthologs, so not all of it need apply to this organism.
Class: Metabolism > Amino acid metabolism

## Ornithine biosynthesis, glutamate => ornithine (module M00028, complete in this genome)
(1) L-Glutamate => N-Acetyl-L-glutamate. Acetyl-CoA + L-Glutamate <=> CoA + N-Acetyl-L-glutamate (R00259, EC 2.3.1.1). Catalysed by amino-acid N-acetyltransferase: argA (BN855_30520).
(2) N-Acetyl-L-glutamate => N-Acetyl-L-glutamate 5-phosphate. ATP + N-Acetyl-L-glutamate <=> ADP + N-Acetyl-L-glutamate 5-phosphate (R02649, EC 2.7.2.8). Catalysed by acetylglutamate kinase: argB (BN855_42000).
(3) N-Acetyl-L-glutamate 5-phosphate => N-Acetyl-L-glutamate 5-semialdehyde. N-Acetyl-L-glutamate 5-semialdehyde + Orthophosphate + NADP+ <=> N-Acetyl-L-glutamate 5-phosphate + NADPH + H+ (R03443, EC 1.2.1.38). Catalysed by N-acetyl-gamma-glutamyl-phosphate reductase: argC (BN855_41990).
(4) N-Acetyl-L-glutamate 5-semialdehyde => N-Acetylornithine. N-Acetylornithine + 2-Oxoglutarate <=> N-Acetyl-L-glutamate 5-semialdehyde + L-Glutamate (R02283, EC 2.6.1.11). Catalysed by acetylornithine/N-succinyldiaminopimelate aminotransferase: BN855_35470.
(5) N-Acetylornithine => L-Ornithine. N-Acetylornithine + H2O <=> Acetate + L-Ornithine (R00669, EC 3.5.1.16). Catalysed by acetylornithine deacetylase: argE (BN855_41980).

## Arginine biosynthesis, ornithine => arginine (module M00844, complete in this genome)
(1) Carbamoyl phosphate + L-Ornithine => L-Citrulline. Carbamoyl phosphate + L-Ornithine <=> Orthophosphate + L-Citrulline (R01398, EC 2.1.3.3). Catalysed by ornithine carbamoyltransferase: BN855_45400, argF (BN855_45460).
(2) L-Citrulline + L-Aspartate => N-(L-Arginino)succinate. ATP + L-Citrulline + L-Aspartate <=> AMP + Diphosphate + N-(L-Arginino)succinate (R01954, EC 6.3.4.5). Catalysed by argininosuccinate synthase: argG (BN855_33680).
(3) N-(L-Arginino)succinate => L-Arginine + Fumarate. N-(L-Arginino)succinate <=> Fumarate + L-Arginine (R01086, EC 4.3.2.1). Catalysed by argininosuccinate lyase: BN855_42010.

## Ornithine-ammonia cycle (module M00978, partly present)
(1) Ammonia => L-Glutamine. ATP + L-Glutamate + Ammonia <=> ADP + Orthophosphate + L-Glutamine (R00253, EC 6.3.1.2). Catalysed by glutamine synthetase: glnA (BN855_40730).
(2) L-Glutamine => Carbamoyl phosphate. 2 ATP + L-Glutamine + HCO3- + H2O <=> 2 ADP + Orthophosphate + L-Glutamate + Carbamoyl phosphate (R00575, EC 6.3.5.5). Catalysed by carbamoyl-phosphate synthase large subunit: carB (BN855_700); carbamoyl-phosphate synthase small subunit: carA (BN855_690).
(3) Carbamoyl phosphate => L-Citrulline. Reaction R01398 (BN855_45400, argF), as in step 1 of module M00844.
(4) L-Citrulline => N-(L-Arginino)succinate. Reaction R01954 (argG), as in step 2 of module M00844.
(5) N-(L-Arginino)succinate => L-Arginine. Reaction R01086 (BN855_42010), as in step 3 of module M00844.
(6) L-Arginine => CO2 + Ammonia. Reaction R13308. No gene is listed for this step.

## Further reactions
N-Acetyl-L-citrulline => L-Citrulline. N-Acetyl-L-citrulline + H2O <=> Acetate + L-Citrulline (R09107, EC 3.5.1.16). Catalysed by acetylornithine deacetylase: argE.
L-Glutamate <=> Ammonia. L-Glutamate + NAD+ + H2O <=> 2-Oxoglutarate + Ammonia + NADH + H+ (R00243, EC 1.4.1.3). Catalysed by glutamate dehydrogenase (NAD(P)+): gdh (BN855_18510).
Ammonia <=> Carbamoyl phosphate. ATP + Ammonia + HCO3- <=> ADP + Carbamoyl phosphate + H2O (R00150, EC 2.7.2.2). Catalysed by carbamate kinase: arcC (BN855_45420), BN855_5310.
L-Glutamate <=> Ammonia. L-Glutamate + NADP+ + H2O <=> 2-Oxoglutarate + Ammonia + NADPH + H+ (R00248, EC 1.4.1.3, 1.4.1.4). Catalysed by glutamate dehydrogenase (NAD(P)+): gdh; glutamate dehydrogenase (NADP+): gdhA (BN855_13330).
L-Arginine <=> L-Citrulline. L-Arginine + H2O <=> L-Citrulline + Ammonia (R00552, EC 3.5.3.6). Catalysed by arginine deiminase: BN855_45430.
L-Glutamine => Ammonia. L-Glutamine + H2O <=> L-Glutamate + Ammonia (R00256, EC 3.5.1.2, 6.3.5.5). Catalysed by glutaminase: BN855_15670; carbamoyl-phosphate synthase large subunit: carB; carbamoyl-phosphate synthase small subunit: carA.
2-Oxoglutarate => L-Glutamate. L-Alanine + 2-Oxoglutarate <=> Pyruvate + L-Glutamate (R00258, EC 2.6.1.2). Catalysed by alanine-synthesizing transaminase: BN855_24130.
2-Oxoglutarate => L-Glutamate. L-Aspartate + 2-Oxoglutarate <=> Oxaloacetate + L-Glutamate (R00355, EC 2.6.1.1). Catalysed by aspartate aminotransferase: aspC (BN855_9400).

## Modules complete in this genome
Ornithine biosynthesis, glutamate => ornithine (M00028)
Arginine biosynthesis, ornithine => arginine (M00844)
